Organism: Saccharomyces cerevisiae S288C
Source: YMDB

Reactions of these enzymes among the pathway's metabolites:
1. PA(15:0/15:0) + Hydrogen Ion + Cytidine triphosphate => Pyrophosphate + CDP-DG(15:0/15:0); enzyme: Phosphatidate cytidylyltransferase (CDS1), Phosphatidate cytidylyltransferase, mitochondrial (TAM41)
2. CDP-DG(15:0/15:0) + Glycerol 3-phosphate => PGP(15:0/15:0) + Hydrogen Ion + Cytidine monophosphate; enzyme: CDP-diacylglycerol--glycerol-3-phosphate 3-phosphatidyltransferase (PGS1)
3. PGP(15:0/15:0) + Water => Phosphate + PG(15:0/15:0); enzyme: Phosphatidylglycerophosphatase GEP4, mitochondrial (GEP4)
4. PG(15:0/15:0) + CDP-DG(16:0/16:0) => Cytidine monophosphate + Hydrogen Ion + CL(15:0/15:0/20:1(11Z)/22:1(11Z)); enzyme: Cardiolipin synthase (CRD1)
5. CL(15:0/15:0/20:1(11Z)/22:1(11Z)) => 1-MLCL(0:0/16:0/16:0/16:0); enzyme: Cld1p (N1P9W4)
6. 2-MLCL(16:0/16:0/16:0/0:0) => CL(15:0/15:0/20:1(11Z)/22:1(11Z)); enzyme: Taz1p (N1NWI7)

Proteins:
Probable 1-acyl-sn-glycerol-3-phosphate acyltransferase (SLC1, YDL052C, P33333); Glycerol-3-phosphate O-acyltransferase 1 (GPT1, YBL011W, P32784); Glycerol-3-phosphate O-acyltransferase 2 (GPT2, YKR067W, P36148); Lysophospholipid acyltransferase (ALE1, YOR175C, Q08548); CDP-diacylglycerol--glycerol-3-phosphate 3-phosphatidyltransferase (PGS1, YCL004W, P25578); Phosphatidate cytidylyltransferase (CDS1, YBR029C, P38221); Cardiolipin synthase (CRD1, YDL142C, Q07560); Lipase 5 (TGL5, YOR081C, Q12043); Lipase 4 (TGL4, YKR089C, P36165); Phosphatidylglycerophosphatase GEP4, mitochondrial (GEP4, YHR100C, P38812); Taz1p (N1NWI7); Cld1p (N1P9W4); Mitochondrial distribution and morphology protein 35 (MDM35, YKL053C-A, O60200); Mitochondrial distribution and morphology protein 10 (MDM10, YAL010C, P18409); Maintenance of mitochondrial morphology protein 1 (MMM1, YLL006W, P41800); Mitochondrial distribution and morphology protein 34 (MDM34, YGL219C, P53083); Phosphatidate cytidylyltransferase, mitochondrial (TAM41, YGR046W, P53230); Protein UPS1, mitochondrial (UPS1, YLR193C, Q05776); Lysophosphatidic acid:oleoyl-CoA acyltransferase 1 (LOA1, YPR139C, Q06508); Mitochondrial distribution and morphology protein 12 (MDM12, YOL009C, Q92328)

Metabolites:
Coenzyme A; Glycerol 3-phosphate; Pyrophosphate; LPA(16:0/0:0); Cytidine triphosphate; Palmityl-CoA; Dihydroxyacetone phosphate; Cytidine monophosphate; NADPH; NADP; hexadec-2-enoyl-CoA; palmitoyl-CoA; hydron; water; phosphate; PA(16:0/16:1(9Z)); CL(15:0/15:0/20:1(11Z)/22:1(11Z)); 1-MLCL(0:0/16:0/16:0/16:0); 2-MLCL(16:0/16:0/16:0/0:0); CDP-DG(15:0/15:0); CDP-DG(16:0/16:0); PA(15:0/15:0); PGP(15:0/15:0); PG(15:0/15:0); Glycerone phosphate

Pathway: Cardiolipin Biosynthesis CL(15:0/15:0/20:1(11Z)/22:1(11Z)) (PW011484)